One carbon pool by folate in Elusimicrobium minutum Pei191
Subsystem of KBase model GCF_000020145.1, a genome-scale metabolic model of Elusimicrobium minutum Pei191. It holds 6 reactions and 3 genes.
The model file names no subsystems; reactions are grouped by the subsystem or pathway that their identifiers have in BiGG, VMH, KEGG or MetaCyc, so a group may be only a fragment of its pathway.

1. 5,10-methylenetetrahydrofolate:NADP+ oxidoreductase (rxn00907_c0), EC 1.5.1.5
   NADP + 5-10-Methylenetetrahydrofolate <=> NADPH + 5-10-Methenyltetrahydrofolate  (cytosol)
   Genes: EMIN_RS01330

2. 5,10-Methenyltetrahydrofolate 5-hydrolase(decyclizing) (rxn01211_c0), EC 3.5.4.9
   H2O + 5-10-Methenyltetrahydrofolate <=> H+ + 10-Formyltetrahydrofolate  (cytosol)
   Genes: EMIN_RS05380 or EMIN_RS01330

3. Formate:tetrahydrofolate ligase (ADP-forming) (rxn00690_c0), EC 6.3.4.3
   ATP + Formate + Tetrahydrofolate <=> ADP + Phosphate + 10-Formyltetrahydrofolate  (cytosol)
   Genes: EMIN_RS05380

4. 5-Formiminotetrahydrofolate ammonia-lyase (cyclizing) (rxn01654_c0), EC 4.3.1.4
   NH3 + 5-10-Methenyltetrahydrofolate => 2 H+ + 5-Formiminotetrahydrofolate  (cytosol)
   Genes: EMIN_RS06315

5. 5-methyltetrahydrofolate:NAD+ oxidoreductase (rxn04954_c0), EC 1.5.1.20
   NADH + H+ + 5-10-Methylenetetrahydrofolate => NAD + 5-Methyltetrahydrofolate  (cytosol)

6. 5,6,7,8-Tetrahydrofolate:NADP+ oxidoreductase (rxn00686_c0), EC 1.5.1.3
   NADPH + H+ + Dihydrofolate => NADP + Tetrahydrofolate  (cytosol)